De Novo Triacylglycerol Biosynthesis TG(22:1(13Z)/18:3(6Z,9Z,12Z)/18:4(6Z,9Z,12Z,15Z)) (PW138654)

Organism: Mus musculus
Category: Metabolic
Propagated by homology from PW024507

Description
A triglyceride (TG, triacylglycerol, TAG, or triacylglyceride) is an ester derived from glycerol and three fatty acids. Triglycerides are the main constituents of body fat in humans and other animals, as well as vegetable fat. They are also present in the blood to enable the bidirectional transference of adipose fat and blood glucose from the liver, and are a major component of human skin oils. (Wikipedia) De novo biosynthesis of triglycerides is also known as the phosphatidic acid pathway, and it is mainly associated with the liver and adipose tissue. All membrane-localized enzymes are coloured dark green in the image. First, dihydroxyacetone phosphate (or glycerone phosphate) from glycolysis is used by the cytosolic enzyme glycerol-3-phosphate dehydrogenase [NAD(+)] to synthesize sn-glycerol 3-phosphate. Second, the mitochondrial outer membrane enzyme glycerol-3-phosphate acyltransferase esterifies an acyl-group to the sn-1 position of sn-glycerol 3-phosphate to form 1-acyl-sn-glycerol 3-phosphate (lysophosphatidic acid or LPA). The next three steps are localized to the endoplasmic reticulum membrane. The enzyme 1-acyl-sn-glycerol-3-phosphate acyltransferase converts LPA into phosphatidic acid (1,2-diacyl-sn-glycerol 3-phosphate) by esterifying an acyl-group to the sn-2 position of the glycerol backbone. Next, magnesium-dependent phosphatidate phosphatase catalyzes the conversion of phosphatidic acid into diacylglycerol. Last, the enzyme diacylglycerol O-acyltransferase synthesizes triacylglycerol from diacylglycerol and a fatty acyl-CoA.

Reactions among these elements
1. Dihydroxyacetone phosphate + NADH => Glycerol 3-phosphate + NAD; enzyme: Glycerol-3-phosphate dehydrogenase [NAD(+)], cytoplasmic (Gpd1)
2. Erucoyl-CoA + Glycerol 3-phosphate => Coenzyme A + LysoPA(22:1(13Z)/0:0); enzyme: Glycerol-3-phosphate acyltransferase (Gpam)
3. LysoPA(22:1(13Z)/0:0) + γ-Linolenoyl-CoA => Coenzyme A + PA(22:1(13Z)/18:3(6Z,9Z,12Z)); enzyme: 1-Acyl-sn-glycerol-3-phosphate acyltransferase
4. PA(22:1(13Z)/18:3(6Z,9Z,12Z)) + Water => DG(22:1(13Z)/18:3(6Z,9Z,12Z)/0:0) + Phosphate; enzyme: Phosphatidate phosphatase
5. DG(22:1(13Z)/18:3(6Z,9Z,12Z)/0:0) + Stearidonoyl-CoA => TG(22:1(13Z)/18:3(6Z,9Z,12Z)/18:4(6Z,9Z,12Z,15Z)) + Coenzyme A; enzyme: Diacylglycerol O-acyltransferase

Proteins
Glycerol-3-phosphate dehydrogenase [NAD(+)], cytoplasmic (Gpd1, P13707); Glycerol-3-phosphate dehydrogenase [NAD(+)], cytoplasmic (Gpd1, Q5DTS5); Glycerol-3-phosphate acyltransferase; 1-acyl-sn-glycerol-3-phosphate acyltransferase

Genes in the diagram
Gpam, Agpat1, Lpin1, Dgat1

Metabolites
Coenzyme A; DG(22:1(13Z)/18:3(6Z,9Z,12Z)/0:0); Dihydroxyacetone phosphate; Erucoyl-CoA; Glycerol 3-phosphate; Hydrogen Ion; LysoPA(22:1(13Z)/0:0); NAD; NADH; PA(22:1(13Z)/18:3(6Z,9Z,12Z)); Phosphate; Stearidonoyl-CoA; TG(22:1(13Z)/18:3(6Z,9Z,12Z)/18:4(6Z,9Z,12Z,15Z)); Water; γ-Linolenoyl-CoA